Pantothenate and CoA biosynthesis in an organism or community that the file does not name
Subsystem of nanno_CCMP537_no_underscores (svooss/iSO1949_N_oceanica-GEM), a genome-scale metabolic model of an organism or community that the file does not name. It holds 18 reactions and 13 genes.

1. ATP:pantothenoyl-L-cysteine 4'-phosphotransferase, EC 2.7.1.33
   N-((R)-pantothenoyl)-L-cysteine + ATP => N-((R)-4-Phosphopantothenoyl)-L-cysteine + ADP + H+  (cytoplasm)
   Genes: NSV4U002975.m.19253

2. L-cysteine carboxy-lyase
   N-((R)-4-Phosphopantothenoyl)-L-cysteine + H+ => CO2 + Pantetheine 4'-phosphate  (cytoplasm)
   Genes: evm.model.NODE_2646_length_15782_cov_30.494551.4

3. ATP:pantetheine-4'-phosphate adenylyltransferase, EC 2.7.7.3
   ATP + 2 H+ + Pantetheine 4'-phosphate <=> Dephospho-CoA + Diphosphate  (cytoplasm)
   Genes: NSV4U003698.m.20346 or NSV4U003698.m.20348

4. ATP:dephospho-CoA 3'-phosphotransferase
   ATP + Dephospho-CoA => ADP + CoA + H+  (cytoplasm)
   Genes: NSV4U006213.m.24012

5. ATP:pantetheine 4'-phosphotransferase, EC 2.7.1.33, 2.7.1.34
   ATP + Pantetheine => ADP + H+ + Pantetheine 4'-phosphate  (cytoplasm)
   Genes: NSV4U002975.m.19253

6. ATP:pantothenate 4'-phosphotransferase
   ATP + (R)-Pantothenate => D-4'-Phosphopantothenate + ADP + H+  (cytoplasm)
   Genes: NSV4U002975.m.19253

7. 4'-Phosphopantothenate:L-cysteine ligase
   D-4'-Phosphopantothenate + ATP + L-Cysteine => N-((R)-4-Phosphopantothenoyl)-L-cysteine + AMP + H+ + Diphosphate  (cytoplasm)
   Genes: evm.model.NODE_11607_length_184900_cov_29.551151.28

8. 4'-Phosphopantothenate:L-cysteine ligase (CTP)
   D-4'-Phosphopantothenate + CTP + L-Cysteine => N-((R)-4-Phosphopantothenoyl)-L-cysteine + CMP + H+ + Diphosphate  (cytoplasm)
   Genes: evm.model.NODE_11607_length_184900_cov_29.551151.28

9. 2,3-Dihydroxy-3-methylbutanoate:NADP+ oxidoreductase (isomerizing), chloroplast, EC 1.1.1.383, 1.1.1.86
   (S)-2-Acetolactate + H+ + NADPH => (R)-2,3-Dihydroxy-3-methylbutanoate + NADP+  (H)
   Genes: evm.model.NODE_19417_length_71271_cov_37.836945.14

10. Pantoate:beta-alanine ligase (AMP-forming), EC 6.3.2.1
   beta-Alanine + ATP + (R)-Pantoate => AMP + 3 H+ + (R)-Pantothenate + Diphosphate  (mitochondrion)
   Genes: NSV4U004817.m.22110 or NSV4U021866.m.39139

11. pyruvate:pyruvate acetaldehydetransferase (decarboxylating), mitochondria
   H+ + 2 Pyruvate => (S)-2-Acetolactate + CO2  (mitochondrion)

12. 2,3-Dihydroxy-3-methylbutanoate:NADP+ oxidoreductase (isomerizing), mitochondria
   (S)-2-Acetolactate + H+ + NADPH => (R)-2,3-Dihydroxy-3-methylbutanoate + NADP+  (mitochondrion)
   Genes: evm.model.NODE_19417_length_71271_cov_37.836945.14

13. 2,3-Dihydroxy-3-methylbutanoate hydro-lyase
   (R)-2,3-Dihydroxy-3-methylbutanoate => 3-Methyl-2-oxobutanoate + H2O  (mitochondrion)
   Genes: NSV4U001521.m.16834 or evm.model.NODE_984_length_4290_cov_49.239162.1

14. branched-chain-amino-acid transaminase, valine forming, mitochondria
   3-Methyl-2-oxobutanoate + L-Glutamate <=> 2-Oxoglutarate + L-Valine  (mitochondrion)
   Genes: evm.model.NODE_5457_length_19116_cov_28.227348.4

15. 5,10-Methylenetetrahydrofolate:3-methyl-2-oxobutanoate hydroxymethyltransferase, EC 2.1.2.11
   3-Methyl-2-oxobutanoate + H2O + 5,10-Methylenetetrahydrofolate => 2-Dehydropantoate + 5,6,7,8-Tetrahydrofolate  (mitochondrion)
   Genes: evm.model.NODE_2781_length_14987_cov_35.689262.1

16. 2-dehydropantoate formaldehyde-lyase (3-methyl-2-oxobutanoate-forming), EC 2.1.2.11, 4.1.2.12
   2-Dehydropantoate <=> 3-Methyl-2-oxobutanoate + Formaldehyde  (cytoplasm)
   Genes: evm.model.NODE_2781_length_14987_cov_35.689262.1

17. 3-methyl-2-oxobutanoate hydroxymethyltransferase, EC 2.1.2.11
   3-Methyl-2-oxobutanoate + H2O + 5,10-Methylenetetrahydrofolate <=> 2-Dehydropantoate + 5,6,7,8-Tetrahydrofolate  (cytoplasm)
   Genes: evm.model.NODE_2781_length_14987_cov_35.689262.1

18. 2-dehydropantoate-2-reductase
   2-Dehydropantoate + H+ + NADPH <=> NADP+ + (R)-Pantoate  (cytoplasm)

Genes: evm.model.NODE_2781_length_14987_cov_35.689262.1, NSV4U006213.m.24012, NSV4U002975.m.19253, NSV4U003698.m.20346, NSV4U003698.m.20348, evm.model.NODE_5457_length_19116_cov_28.227348.4, evm.model.NODE_2646_length_15782_cov_30.494551.4, NSV4U001521.m.16834, evm.model.NODE_984_length_4290_cov_49.239162.1, evm.model.NODE_19417_length_71271_cov_37.836945.14, NSV4U004817.m.22110, NSV4U021866.m.39139, evm.model.NODE_11607_length_184900_cov_29.551151.28